indole glucosinolate activation (herbivore attack) in an organism or community that the file does not name
Subsystem of Andres (Talon-Jost/SynCom), a genome-scale metabolic model of an organism or community that the file does not name. It holds 12 reactions and 2 genes.

1. gamma-Amino-gamma-cyanobutanoate aminohydrolase (rxn01377_c0), EC 3.5.5.1
   2 H2O + H+ + 4-Amino-4-cyanobutanoic acid → NH3 + L-Glutamate  (cytosol)
   Genes: gnl_DSMZ_unitig_0_quiver_consensus_3715815_3714898

2. alpha-Aminopropiononitrile aminohydrolase (rxn02525_c0), EC 3.5.5.1
   2 H2O + H+ + alpha-Aminopropiononitrile ⇌ NH3 + Alanine  (cytosol)
   Genes: gnl_DSMZ_unitig_0_quiver_consensus_3715815_3714898

3. Thioglucoside glucohydrolase (rxn02865_c0), EC 3.2.1.147, 3.2.3.1
   H2O + Glucobrassicin → H+ + D-Glucose + Sulfate + 3-Indoleacetonitrile + S  (cytosol)
   Genes: gnl_DSMZ_unitig_0_quiver_consensus_2118860_2117133

4. 3-Indoleacetonitrile aminohydrolase (rxn02219_c0), EC 3.5.5.1
   2 H2O + 3-Indoleacetonitrile → NH3 + Indoleacetate  (cytosol)
   Genes: gnl_DSMZ_unitig_0_quiver_consensus_3715815_3714898

5. Nitrile aminohydrolase (rxn03870_c0), EC 3.5.5.1
   2 H2O + Cyanobenzene → NH3 + Benzoate  (cytosol)
   Genes: gnl_DSMZ_unitig_0_quiver_consensus_3715815_3714898

6. Thioglucoside glucohydrolase (rxn05945_c0), EC 3.2.1.147, 3.2.3.1
   Thiol + Sugar → H2O + Thioglucoside  (cytosol)
   Genes: gnl_DSMZ_unitig_0_quiver_consensus_2118860_2117133

7. phenylacetonitrile aminohydrolase (rxn07645_c0), EC 3.5.5.1
   2 H2O + H+ + Benzyl cyanide → NH3 + PACT  (cytosol)
   Genes: gnl_DSMZ_unitig_0_quiver_consensus_3715815_3714898

8. alpha-Aminopropiononitrile aminohydrolase (rxn09519_c0), EC 3.5.5.1
   2 H2O + H+ + alpha-Aminopropiononitrile ⇌ NH3 + L-Alanine  (cytosol)
   Genes: gnl_DSMZ_unitig_0_quiver_consensus_3715815_3714898

9. gamma-Amino-gamma-cyanobutanoate aminohydrolase (rxn15274_c0), EC 3.5.5.1
   2 H2O + H+ + 4-Amino-4-cyanobutanoic acid ⇌ NH3 + D-Glutamate  (cytosol)
   Genes: gnl_DSMZ_unitig_0_quiver_consensus_3715815_3714898

10. alpha-Aminopropiononitrile aminohydrolase (rxn15410_c0), EC 3.5.5.1
   2 H2O + H+ + alpha-Aminopropiononitrile ⇌ NH3 + D-Alanine  (cytosol)
   Genes: gnl_DSMZ_unitig_0_quiver_consensus_3715815_3714898

11. Thioglucoside glucohydrolase (rxn15446_c0), EC 3.2.1.147, 3.2.3.1
   H2O + Glucobrassicin → H+ + beta-D-Glucose + Sulfate + 3-Indoleacetonitrile + S  (cytosol)
   Genes: gnl_DSMZ_unitig_0_quiver_consensus_2118860_2117133

12. Thioglucoside glucohydrolase (rxn15447_c0), EC 3.2.1.147, 3.2.3.1
   H2O + Glucobrassicin → H+ + Sulfate + 3-Indoleacetonitrile + S + ALPHA-D-GLUCOSE  (cytosol)
   Genes: gnl_DSMZ_unitig_0_quiver_consensus_2118860_2117133